Transport, extracellular in Staphylococcus aureus M0536 (part 1 of 2)
Subsystem of AGORA2 Staphylococcus aureus M0536, a genome-scale metabolic model of Staphylococcus aureus M0536, version 2.01. It holds 189 reactions and 145 genes.

reaction | equation | compartment | EC | gene rule | PMID
2-Oxobutanoate transport via proton symport, reversible | 2-Oxobutanoate [extracellular space] + H+ [extracellular space] <=> 2-Oxobutanoate [cytosol] + H+ [cytosol] | several | - | - | -
Acetaldehyde Reversible Transport | Acetaldehyde [extracellular space] <=> Acetaldehyde [cytosol] | several | - | - | -
N-Acetyl-D-glucosamine transport via PEP:Pyr PTS | N-acetyl-D-glucosamine [extracellular space] + Phosphoenolpyruvate [cytosol] => N-acetyl-D-glucosamine 6-phosphate(2-) [cytosol] + Pyruvate [cytosol] | several | 2.7.1.69 | U1Q_RS09145 and (U1Q_RS05105 or U1Q_RS12290) and (U1Q_RS12290 or U1Q_RS05105) and unknown gene | -
N-acetylneuraminic acid uptake via ABC transporter | N-acetylneuraminate [extracellular space] + ATP [cytosol] + H2O [cytosol] => N-acetylneuraminate [cytosol] + ADP [cytosol] + H+ [cytosol] + phosphate [cytosol] | several | - | - | -
R acetoin diffusion | (R)-Acetoin [extracellular space] <=> (R)-Acetoin [cytosol] | several | - | - | -
acetate transporter | Acetate [extracellular space] <=> Acetate [cytosol] | several | - | - | -
Adenosine Transport Cnt3 | Adenosine [extracellular space] + H+ [extracellular space] <=> Adenosine [cytosol] + H+ [cytosol] | several | - | U1Q_RS06300 | -
2-oxoglutarate reversible transport via symport | 2-Oxoglutarate [extracellular space] + H+ [extracellular space] <=> 2-Oxoglutarate [cytosol] + H+ [cytosol] | several | - | U1Q_RS17130 | -
L-alanyl-L-aspartate transport via ABC system | L-alanyl-L-aspartate [extracellular space] + ATP [cytosol] + H2O [cytosol] => ADP [cytosol] + L-alanyl-L-aspartate [cytosol] + H+ [cytosol] + phosphate [cytosol] | several | - | (U1Q_RS08385 or U1Q_RS08405) or (U1Q_RS08415 or U1Q_RS08375) or (U1Q_RS08380 or U1Q_RS08400) or U1Q_RS16015 or (U1Q_RS08390 or U1Q_RS08395 or U1Q_RS04965) | -
L-alanyl-L-glutamine transport via ABC system | L-alanyl-L-glutamine [extracellular space] + ATP [cytosol] + H2O [cytosol] => ADP [cytosol] + L-alanyl-L-glutamine [cytosol] + H+ [cytosol] + phosphate [cytosol] | several | - | (U1Q_RS08385 or U1Q_RS08405) or (U1Q_RS08375 or U1Q_RS08415) or (U1Q_RS08380 or U1Q_RS08400) or U1Q_RS16015 or (U1Q_RS08395 or U1Q_RS08390 or U1Q_RS04965) | -
L-alanyl-L-glutamate transport via ABC system | L-alanyl-L-glutamate [extracellular space] + ATP [cytosol] + H2O [cytosol] => ADP [cytosol] + L-alanyl-L-glutamate [cytosol] + H+ [cytosol] + phosphate [cytosol] | several | - | (U1Q_RS08385 or U1Q_RS08405) or (U1Q_RS08415 or U1Q_RS08375) or (U1Q_RS08400 or U1Q_RS08380) or U1Q_RS16015 or (U1Q_RS08390 or U1Q_RS08395 or U1Q_RS04965) | -
L-alanylglycine transport via ABC system | L-alanylglycine [extracellular space] + ATP [cytosol] + H2O [cytosol] => ADP [cytosol] + L-alanylglycine [cytosol] + H+ [cytosol] + phosphate [cytosol] | several | - | (U1Q_RS08405 or U1Q_RS08385) or (U1Q_RS08415 or U1Q_RS08375) or (U1Q_RS08400 or U1Q_RS08380) or U1Q_RS16015 or (U1Q_RS08395 or U1Q_RS08390 or U1Q_RS04965) | -
L-alanyl-L-histidine transport via ABC system | L-alanyl-L-histidine [extracellular space] + ATP [cytosol] + H2O [cytosol] => ADP [cytosol] + L-alanyl-L-histidine [cytosol] + H+ [cytosol] + phosphate [cytosol] | several | - | (U1Q_RS08385 or U1Q_RS08405) or (U1Q_RS08415 or U1Q_RS08375) or (U1Q_RS08380 or U1Q_RS08400) or U1Q_RS16015 or (U1Q_RS04965 or U1Q_RS08395 or U1Q_RS08390) | -
L-alanyl-L-leucine transport via ABC system | L-alanyl-L-leucine [extracellular space] + ATP [cytosol] + H2O [cytosol] => ADP [cytosol] + L-alanyl-L-leucine [cytosol] + H+ [cytosol] + phosphate [cytosol] | several | - | (U1Q_RS08405 or U1Q_RS08385) or (U1Q_RS08375 or U1Q_RS08415) or (U1Q_RS08380 or U1Q_RS08400) or U1Q_RS16015 or (U1Q_RS04965 or U1Q_RS08390 or U1Q_RS08395) | -
Transport of Alanine via Pat4 | L-alanine [extracellular space] <=> L-alanine [cytosol] | several | - | 1158684.3.1640.peg or 1158684.3.2357.peg | -
L-alanyl-L-threonine transport via ABC system | L-alanyl-L-threonine [extracellular space] + ATP [cytosol] + H2O [cytosol] => ADP [cytosol] + L-alanyl-L-threonine [cytosol] + H+ [cytosol] + phosphate [cytosol] | several | - | (U1Q_RS08405 or U1Q_RS08385) or (U1Q_RS08415 or U1Q_RS08375) or (U1Q_RS08380 or U1Q_RS08400) or U1Q_RS16015 or (U1Q_RS04965 or U1Q_RS08395 or U1Q_RS08390) | -
L-alanine transport in via proton symport | L-alanine [extracellular space] + H+ [extracellular space] => L-alanine [cytosol] + H+ [cytosol] | several | - | U1Q_RS10510 | -
Alanine-Sodium Symporter | L-alanine [extracellular space] + Sodium [extracellular space] => L-alanine [cytosol] + Sodium [cytosol] | several | - | U1Q_RS08500 | -
arbutin transport via PEP:Pyr PTS | Arbutin [extracellular space] + Phosphoenolpyruvate [cytosol] => Arbutin 6-phosphate [cytosol] + Pyruvate [cytosol] | several | - | unknown genes and U1Q_RS09145 and unknown gene | -
L-arabinose transport via ABC system | L-arabinose [extracellular space] + ATP [cytosol] + H2O [cytosol] => ADP [cytosol] + L-arabinose [cytosol] + H+ [cytosol] + phosphate [cytosol] | several | 3.6.3.17 | U1Q_RS04850 | -
L-arginine transport via ABC system | L-arginine [extracellular space] + ATP [cytosol] + H2O [cytosol] => ADP [cytosol] + L-arginine [cytosol] + H+ [cytosol] + phosphate [cytosol] | several | 3.6.3.21 | 1158684.3.1798_30.peg | -
Y+Lat2 Utilized Transport | L-arginine [extracellular space] + Ornithine [cytosol] <=> L-arginine [cytosol] + Ornithine [extracellular space] | several | - | 1158684.3.1107.peg or 1158684.3.2545.peg or 1158684.3.26.peg | -
arsenobetaine transport in via ABC system | Arsenobetaine [extracellular space] + ATP [cytosol] + H2O [cytosol] => ADP [cytosol] + Arsenobetaine [cytosol] + H+ [cytosol] + phosphate [cytosol] | several | - | unknown gene and U1Q_RS07280 and unknown gene | -
arsenobetaine transport in via proton symport | Arsenobetaine [extracellular space] + H+ [extracellular space] <=> Arsenobetaine [cytosol] + H+ [cytosol] | several | - | U1Q_RS14660 or U1Q_RS10475 | -
arsenite transport via diffusion | arsenite [extracellular space] <=> arsenite [cytosol] | several | - | U1Q_RS12510 | -
Arsenate transport via permease | arsenate [extracellular space] <=> arsenate [cytosol] | several | - | U1Q_RS12510 | -
L-aspartate reversible transport via proton symport | L-aspartate [extracellular space] + H+ [extracellular space] <=> L-aspartate [cytosol] + H+ [cytosol] | several | - | U1Q_RS15605 | -
Biotin transport via ABC system | ATP [cytosol] + Biotin [extracellular space] + H2O [cytosol] => ADP [cytosol] + Biotin [cytosol] + H+ [cytosol] + phosphate [cytosol] | several | - | - | -
Benzamide transport via proton symport | Benzamide [extracellular space] + H+ [extracellular space] <=> Benzamide [cytosol] + H+ [cytosol] | several | - | - | -
beta-glucuronidase reaction product export Benzoate | benzoate [cytosol] => benzoate [extracellular space] | several | - | - | -
Calcium transport via proton antiport, irreversible | calcium(2+) [extracellular space] + H+ [cytosol] => calcium(2+) [cytosol] + H+ [extracellular space] | several | - | - | -
cadmium transport out via ABC system | ATP [cytosol] + Cadmium [cytosol] + H2O [cytosol] => ADP [cytosol] + Cadmium [extracellular space] + H+ [cytosol] + phosphate [cytosol] | several | 3.6.3.3, 3.6.3.46 | U1Q_RS16450 | -
L-cysteinylglycine transport via ABC system | ATP [cytosol] + L-cysteinylglycine [extracellular space] + H2O [cytosol] => ADP [cytosol] + L-cysteinylglycine [cytosol] + H+ [cytosol] + phosphate [cytosol] | several | - | (U1Q_RS08385 or U1Q_RS08405) or (U1Q_RS08375 or U1Q_RS08415) or (U1Q_RS08400 or U1Q_RS08380) or U1Q_RS16015 or (U1Q_RS08395 or U1Q_RS08390 or U1Q_RS04965) | -
choline transport via ABC system | ATP [cytosol] + Choline [extracellular space] + H2O [cytosol] => ADP [cytosol] + Choline [cytosol] + H+ [cytosol] + phosphate [cytosol] | several | - | (U1Q_RS15925 and U1Q_RS15910 and U1Q_RS15915 and U1Q_RS15920) or U1Q_RS07285 | -
choline transport via proton symport, reversible | Choline [extracellular space] + H+ [extracellular space] <=> Choline [cytosol] + H+ [cytosol] | several | - | U1Q_RS16730 | -
Choline ABC transport | ATP [cytosol] + Choline sulfate [extracellular space] + H2O [cytosol] => ADP [cytosol] + Choline sulfate [cytosol] + H+ [cytosol] + phosphate [cytosol] | several | - | U1Q_RS15915 and U1Q_RS15920 and U1Q_RS15925 and U1Q_RS15910 | -
CO2 Transporter via Diffusion | CO2 [extracellular space] <=> CO2 [cytosol] | several | - | - | -
cobalt transport in/out via permease (no H+) | Co2+ [cytosol] <=> Co2+ [extracellular space] | several | - | U1Q_RS15575 or U1Q_RS15430 | -
L-carnitine transport via ABC system | ATP [cytosol] + L-Carnitine [extracellular space] + H2O [cytosol] => ADP [cytosol] + L-Carnitine [cytosol] + H+ [cytosol] + phosphate [cytosol] | several | - | U1Q_RS15915 and U1Q_RS15920 and U1Q_RS15925 and U1Q_RS15910 | -
Crotono-betaine ABC transport | ATP [cytosol] + crotonobetaine [extracellular space] + H2O [cytosol] => ADP [cytosol] + crotonobetaine [cytosol] + H+ [cytosol] + phosphate [cytosol] | several | - | unknown gene and U1Q_RS07280 and unknown gene | -
L-cysteine transport via ABC system | ATP [cytosol] + L-cysteine [extracellular space] + H2O [cytosol] => ADP [cytosol] + L-cysteine [cytosol] + H+ [cytosol] + phosphate [cytosol] | several | 3.6.3.21 | U1Q_RS15755 | -
cytidine transport in via proton symport | Cytidine [extracellular space] + H+ [extracellular space] => Cytidine [cytosol] + H+ [cytosol] | several | - | U1Q_RS06300 | -
Cytidine Transport in via Sodium Symport | Cytidine [extracellular space] + Sodium [extracellular space] => Cytidine [cytosol] + Sodium [cytosol] | several | - | U1Q_RS05335 | -
diacetyl transport out via proton antiport | Diacetyl [cytosol] + H+ [extracellular space] => Diacetyl [extracellular space] + H+ [cytosol] | several | - | - | -
deoxyadenosine transport in via proton symport reversible | 2-deoxyadenosine [extracellular space] + H+ [extracellular space] <=> 2-deoxyadenosine [cytosol] + H+ [cytosol] | several | - | unknown gene and U1Q_RS06300 | -
D-Alanine Transport via Proton Symport | D-alanine [extracellular space] + H+ [extracellular space] <=> D-alanine [cytosol] + H+ [cytosol] | several | - | (U1Q_RS12140 or U1Q_RS15875) or U1Q_RS10510 or (unknown gene and (U1Q_RS15875 or U1Q_RS12140)) | -
deoxycytidine transport in via proton symport reversible | Deoxycytidine [extracellular space] + H+ [extracellular space] <=> Deoxycytidine [cytosol] + H+ [cytosol] | several | - | U1Q_RS06300 | -
Gemcitabine (2,2-difluorodeoxycytidine) Purine nucleoside ABC transporter | ATP [cytosol] + Gemcitabine [extracellular space] + H2O [cytosol] => ADP [cytosol] + Gemcitabine [cytosol] + H+ [cytosol] + phosphate [cytosol] | several | - | - | -
2,2-Difluorodeoxyuridine export | 2,2-Difluorodeoxyuridine [cytosol] => 2,2-Difluorodeoxyuridine [extracellular space] | several | - | - | -
deoxyguanosine transport in via proton symport | Deoxyguanosine [extracellular space] + H+ [extracellular space] => Deoxyguanosine [cytosol] + H+ [cytosol] | several | - | U1Q_RS06300 | -
deoxyinosine transport in via proton symport | Deoxyinosine [extracellular space] + H+ [extracellular space] => Deoxyinosine [cytosol] + H+ [cytosol] | several | - | U1Q_RS06300 | -
Deoxyribose transport via ABC system | ATP [cytosol] + 2-deoxy-D-ribose [extracellular space] + H2O [cytosol] => ADP [cytosol] + 2-deoxy-D-ribose [cytosol] + H+ [cytosol] + phosphate [cytosol] | several | - | unknown genes and U1Q_RS05125 | -
d_Serine transport via proton symport | H+ [extracellular space] + D-serine [extracellular space] <=> H+ [cytosol] + D-serine [cytosol] | several | - | U1Q_RS12140 or U1Q_RS15875 | -
deoxyuridine transport in via proton symport | Deoxyuridine [extracellular space] + H+ [extracellular space] => Deoxyuridine [cytosol] + H+ [cytosol] | several | - | U1Q_RS06300 | -
D-Lactate Transport via Proton Symport | H+ [extracellular space] + D-lactate [extracellular space] <=> H+ [cytosol] + D-lactate [cytosol] | several | - | - | -
ethanol reversible transport via proton symport | Ethanol [extracellular space] + H+ [extracellular space] <=> Ethanol [cytosol] + H+ [cytosol] | several | - | - | -
Fucose 1-phosphate transport via phosphate antiport | L-Fucose 1-phosphate [extracellular space] + 2 phosphate [cytosol] <=> L-Fucose 1-phosphate [cytosol] + 2 phosphate [extracellular space] | several | - | U1Q_RS04890 | -
iron (II) transport via ABC system | ATP [cytosol] + Fe2+ [extracellular space] + H2O [cytosol] => ADP [cytosol] + Fe2+ [cytosol] + H+ [cytosol] + phosphate [cytosol] | several | - | U1Q_RS16575 or U1Q_RS16415 | -
iron (III) transport via ABC system | ATP [cytosol] + Fe3+ [extracellular space] + H2O [cytosol] => ADP [cytosol] + Fe3+ [cytosol] + H+ [cytosol] + phosphate [cytosol] | several | 3.6.3.30 | - | -
iron III transport | Fe3+ [extracellular space] => Fe3+ [cytosol] | several | - | U1Q_RS05485 and U1Q_RS05480 | -
Ferrichrome transport via ABC module | ATP [cytosol] + Ferrichrome [extracellular space] + H2O [cytosol] => ADP [cytosol] + Ferrichrome [cytosol] + H+ [cytosol] + phosphate [cytosol] | several | - | (U1Q_RS07350 and (U1Q_RS07340 or U1Q_RS07335) and U1Q_RS07345) or (unknown gene and U1Q_RS06920 and unknown genes or (U1Q_RS14615 and U1Q_RS14610) or (U1Q_RS08915 or U1Q_RS14620 or U1Q_RS04365) | -
iron (III) dicitrate transport via ABC system | ATP [cytosol] + 2 Citrate [extracellular space] + Fe3+ [extracellular space] + H2O [cytosol] => ADP [cytosol] + 2 Citrate [cytosol] + Fe3+ [cytosol] + H+ [cytosol] + phosphate [cytosol] | several | - | U1Q_RS06735 | -
formate transport in via proton symport | Formate [extracellular space] + H+ [extracellular space] <=> Formate [cytosol] + H+ [cytosol] | several | - | U1Q_RS15700 or U1Q_RS05295 | -
D-fructose transport via PEP:Pyr PTS | D-Fructose [extracellular space] + Phosphoenolpyruvate [cytosol] => D-Fructose 1-phosphate [cytosol] + Pyruvate [cytosol] | several | - | unknown gene and U1Q_RS07175 and U1Q_RS09145 and U1Q_RS07175 and U1Q_RS07175 | -
Glucose-6-phosphate transport via phosphate antiport | D-Glucose 6-phosphate [extracellular space] + 2 phosphate [cytosol] => D-Glucose 6-phosphate [cytosol] + 2 phosphate [extracellular space] | several | - | U1Q_RS04890 | -
Galactitol transport via PEP:Pyr PTS | galactitol [extracellular space] + Phosphoenolpyruvate [cytosol] => Galactitol 1-phosphate [cytosol] + Pyruvate [cytosol] | several | - | U1Q_RS05015 and U1Q_RS09145 and unknown gene and U1Q_RS05005 and U1Q_RS05010 | -
D-galactose transport via ABC system | ATP [cytosol] + D-Galactose [extracellular space] + H2O [cytosol] => ADP [cytosol] + D-Galactose [cytosol] + H+ [cytosol] + phosphate [cytosol] | several | 3.6.3.17 | - | -
D-glucosamine transport via PEP:Pyr PTS | D-Glucosamine [extracellular space] + Phosphoenolpyruvate [cytosol] => D-Glucosamine 6-phosphate [cytosol] + Pyruvate [cytosol] | several | - | U1Q_RS09145 and unknown gene | -
gbbtn[c] ABC transport | ATP [cytosol] + gamma-butyrobetaine [extracellular space] + H2O [cytosol] => ADP [cytosol] + gamma-butyrobetaine [cytosol] + H+ [cytosol] + phosphate [cytosol] | several | - | unknown gene and U1Q_RS07280 and unknown gene | -
D-gluconate transport via proton symport, reversible | D-gluconate [extracellular space] + H+ [extracellular space] <=> D-gluconate [cytosol] + H+ [cytosol] | several | - | U1Q_RS16190 | -
D-glucose transport via ABC system | ATP [cytosol] + D-glucose [extracellular space] + H2O [cytosol] => ADP [cytosol] + D-glucose [cytosol] + H+ [cytosol] + phosphate [cytosol] | several | 3.6.3.17 | U1Q_RS04850 | -
D-glucose transport via PEP:Pyr PTS | D-glucose [extracellular space] + Phosphoenolpyruvate [cytosol] => D-Glucose 6-phosphate [cytosol] + Pyruvate [cytosol] | several | - | ((U1Q_RS16355 or U1Q_RS04730) and (U1Q_RS04730 or U1Q_RS16355 or U1Q_RS10830) and (U1Q_RS16355 or U1Q_RS04730)) or (U1Q_RS09145 and (U1Q_RS10830 or U1Q_RS16355 or U1Q_RS04730) and (U1Q_RS04730 or U1Q_RS16355) and (U1Q_RS16355 or U1Q_RS04730) and unknown gene) or (U1Q_RS04990 and U1Q_RS04990) | -
L-glutamine transport via ABC system | ATP [cytosol] + L-glutamine [extracellular space] + H2O [cytosol] => ADP [cytosol] + L-glutamine [cytosol] + H+ [cytosol] + phosphate [cytosol] | several | 3.6.3.21 | 1158684.3.1797_24.peg | -
L-glutamate transport via ABC system | ATP [cytosol] + L-glutamate [extracellular space] + H2O [cytosol] => ADP [cytosol] + L-glutamate [cytosol] + H+ [cytosol] + phosphate [cytosol] | several | 3.6.3.21 | U1Q_RS12960 | -
L-glutamate transport via proton symport, reversible | L-glutamate [extracellular space] + H+ [extracellular space] <=> L-glutamate [cytosol] + H+ [cytosol] | several | - | U1Q_RS15605 | -
Glycyl-L-asparagine transport via ABC system | ATP [cytosol] + Glycyl-L-asparagine [extracellular space] + H2O [cytosol] => ADP [cytosol] + Glycyl-L-asparagine [cytosol] + H+ [cytosol] + phosphate [cytosol] | several | - | (U1Q_RS08385 or U1Q_RS08405) or (U1Q_RS08375 or U1Q_RS08415) or (U1Q_RS08380 or U1Q_RS08400) or U1Q_RS16015 or (U1Q_RS04965 or U1Q_RS08390 or U1Q_RS08395) | -
Glycyl-L-aspartate transport via ABC system | ATP [cytosol] + Glycyl-L-aspartate [extracellular space] + H2O [cytosol] => ADP [cytosol] + Glycyl-L-aspartate [cytosol] + H+ [cytosol] + phosphate [cytosol] | several | - | (U1Q_RS08385 or U1Q_RS08405) or (U1Q_RS08415 or U1Q_RS08375) or (U1Q_RS08400 or U1Q_RS08380) or U1Q_RS16015 or (U1Q_RS04965 or U1Q_RS08395 or U1Q_RS08390) | -
Glycine betaine transport via ABC system | ATP [cytosol] + glycine betaine [extracellular space] + H2O [cytosol] => ADP [cytosol] + glycine betaine [cytosol] + H+ [cytosol] + phosphate [cytosol] | several | - | (unknown gene and U1Q_RS07280 and unknown gene) or U1Q_RS07280 | -
Glycine betaine transport via proton symport, reversible | glycine betaine [extracellular space] + H+ [extracellular space] <=> glycine betaine [cytosol] + H+ [cytosol] | several | - | U1Q_RS10475 or U1Q_RS14660 | -
glycerol-3-phosphate transport in via proton symport irreversible | Glycerol 3-phosphate [extracellular space] + H+ [extracellular space] => Glycerol 3-phosphate [cytosol] + H+ [cytosol] | several | - | U1Q_RS05450 | -
Gly-Cys ABC transporter | ATP [cytosol] + Gly-Cys [extracellular space] + H2O [cytosol] => ADP [cytosol] + Gly-Cys [cytosol] + H+ [cytosol] + phosphate [cytosol] | several | - | (U1Q_RS08385 or U1Q_RS08405) or (U1Q_RS08415 or U1Q_RS08375) or (U1Q_RS08380 or U1Q_RS08400) or U1Q_RS16015 or (U1Q_RS08390 or U1Q_RS08395 or U1Q_RS04965) | -
Glycerol Transport via Channel | Glycerol [cytosol] <=> Glycerol [extracellular space] | several | - | U1Q_RS10215 | -
Glycyl-L-glutamine transport via ABC system | ATP [cytosol] + Glycyl-L-glutamine [extracellular space] + H2O [cytosol] => ADP [cytosol] + Glycyl-L-glutamine [cytosol] + H+ [cytosol] + phosphate [cytosol] | several | - | (U1Q_RS08385 or U1Q_RS08405) or (U1Q_RS08375 or U1Q_RS08415) or (U1Q_RS08380 or U1Q_RS08400) or U1Q_RS16015 or (U1Q_RS04965 or U1Q_RS08390 or U1Q_RS08395) | -
Glycyl-L-glutamate transport via ABC system | ATP [cytosol] + Glycyl-L-glutamate [extracellular space] + H2O [cytosol] => ADP [cytosol] + Glycyl-L-glutamate [cytosol] + H+ [cytosol] + phosphate [cytosol] | several | - | (U1Q_RS08385 or U1Q_RS08405) or (U1Q_RS08375 or U1Q_RS08415) or (U1Q_RS08400 or U1Q_RS08380) or U1Q_RS16015 or (U1Q_RS08390 or U1Q_RS08395 or U1Q_RS04965) | -
Transport of Glycylleucine by the Apical Pept1 Amino Acid Transporters | Glycylleucine [extracellular space] + H+ [extracellular space] => Glycylleucine [cytosol] + H+ [cytosol] | several | - | (U1Q_RS08405 or U1Q_RS08385) or (U1Q_RS08375 or U1Q_RS08415) or (U1Q_RS08380 or U1Q_RS08400) or U1Q_RS16015 or (U1Q_RS04965 or U1Q_RS08390 or U1Q_RS08395) | -
Glycyl-L-methionine transport via ABC system | ATP [cytosol] + Glycyl-L-methionine [extracellular space] + H2O [cytosol] => ADP [cytosol] + Glycyl-L-methionine [cytosol] + H+ [cytosol] + phosphate [cytosol] | several | - | (U1Q_RS08405 or U1Q_RS08385) or (U1Q_RS08375 or U1Q_RS08415) or (U1Q_RS08400 or U1Q_RS08380) or U1Q_RS16015 or (U1Q_RS04965 or U1Q_RS08395 or U1Q_RS08390) | -
Glycyl-L-phenylalanine transport via ABC system | ATP [cytosol] + Glycylphenylalanine [extracellular space] + H2O [cytosol] => ADP [cytosol] + Glycylphenylalanine [cytosol] + H+ [cytosol] + phosphate [cytosol] | several | - | (U1Q_RS08405 or U1Q_RS08385) or (U1Q_RS08415 or U1Q_RS08375) or (U1Q_RS08380 or U1Q_RS08400) or U1Q_RS16015 or (U1Q_RS08390 or U1Q_RS08395 or U1Q_RS04965) | -
Glycyl-L-proline transport via ABC system | ATP [cytosol] + Glycylproline [extracellular space] + H2O [cytosol] => ADP [cytosol] + Glycylproline [cytosol] + H+ [cytosol] + phosphate [cytosol] | several | - | (U1Q_RS08385 or U1Q_RS08405) or (U1Q_RS08375 or U1Q_RS08415) or (U1Q_RS08400 or U1Q_RS08380) or U1Q_RS16015 or (U1Q_RS04965 or U1Q_RS08395 or U1Q_RS08390) | -